One subsystem of 699034.5 (emmamglass/PATHGENN), a genome-scale metabolic model of Clostridioides difficile BI1: 5 reactions and 6 genes.
The model file names no subsystems; reactions are grouped by the subsystem or pathway that their identifiers have in BiGG, VMH, KEGG or MetaCyc, so a group may be only a fragment of its pathway.
The model names genes by KEGG entries, such as cdf:CD630_15340. These are probably homologs, not this organism's own genes.

reaction | equation | compartment | EC | gene rule | PMID
(5-Glutamyl)-peptide:amino-acid 5-glutamyltransferase | L-3-Cyanoalanine + L-Glutamate ⇌ gamma-Glutamyl-beta-cyanoalanine + H2O | cytosol | 2.3.2.2 | cdf:CD630_15340 or hpaz:K756_11830 | -
alpha-Aminopropiononitrile aminohydrolase | alpha-Aminopropiononitrile + 2 H2O + H+ ⇌ NH3 + D-Alanine | cytosol | 3.5.5.1 | cdc:CD196_2686 or lrs:PX52LOC_04805 | -
gamma-Amino-gamma-cyanobutanoate aminohydrolase | 4-Amino-4-cyanobutanoic acid + 2 H2O ⇌ NH3 + D-Glutamate | cytosol | 3.5.5.1 | cdc:CD196_2686 or lrs:PX52LOC_04805 | -
(R)-Prunasin beta-D-glucohydrolase | H2O + (R)-Prunasin ⇌ Mandelonitrile + ALPHA-D-GLUCOSE | cytosol | 3.2.1.118 | now:GBF35_11770 or noa:BKM31_32915 | -
amygdalin beta-glucosidase | (R)-Prunasin + ALPHA-D-GLUCOSE ⇌ (R)-Amygdalin + H2O | cytosol | 3.2.1.117 | now:GBF35_11770 or noa:BKM31_32915 | -

Genes: cdf:CD630_15340, hpaz:K756_11830, cdc:CD196_2686, lrs:PX52LOC_04805, now:GBF35_11770, noa:BKM31_32915

Subsystem: Cyanoamino acid metabolism